Phenylobacterium-zucineum (paromita98/RECONSTRUCTION-OF-GENOME-SCALE-METABOLIC-MODEL): sucrose biosynthesis II
Organism: Phenylobacterium zucineum
13 reactions and 3 genes.

- UTP + Glucose-1-phosphate ⇌ PPi + UDP-glucose in the cytosol. UTP:alpha-D-glucose-1-phosphate uridylyltransferase (EC 2.7.7.64, 2.7.7.9), encoded by NC_011144_1_3386911_3387759.
- D-Glucose + ATP → H+ + ADP + D-glucose-6-phosphate in the cytosol. ATP:D-glucose 6-phosphotransferase (EC 2.7.1.1, 2.7.1.2), encoded by NC_011144_1_3685032_3684079.
- D-glucose-6-phosphate ⇌ D-fructose-6-phosphate in the cytosol. D-glucose-6-phosphate aldose-ketose-isomerase (EC 5.3.1.9), encoded by NC_011144_1_327103_328590.
- beta-D-Glucose 6-phosphate ⇌ D-fructose-6-phosphate in the cytosol. beta-D-Glucose 6-phosphate ketol-isomerase (EC 5.3.1.9), encoded by NC_011144_1_327103_328590.
- Glucose-1-phosphate ⇌ D-glucose-6-phosphate in the cytosol. alpha-D-Glucose 1-phosphate 1,6-phosphomutase (EC 5.4.2.2, 2.7.5.1), no gene assigned.
- D-glucose-6-phosphate ⇌ beta-D-Glucose 6-phosphate in the cytosol. alpha-D-Glucose 6-phosphate ketol-isomerase (EC 5.3.1.9), encoded by NC_011144_1_327103_328590.
- Glucose-1-phosphate ⇌ beta-D-Glucose 6-phosphate in the cytosol. alpha-D-glucose 1,6-phosphomutase (EC 5.4.2.2, 2.7.5.1), no gene assigned.
- Ribose 1-phosphate ⇌ ribose-5-phosphate in the cytosol. D-Ribose 1,5-phosphomutase (EC 5.4.2.2, 2.7.5.1), no gene assigned.
- beta-D-Glucose + ATP → H+ + ADP + beta-D-Glucose 6-phosphate in the cytosol. ATP:beta-D-glucose 6-phosphotransferase (EC 2.7.1.1, 2.7.1.2), encoded by NC_011144_1_3685032_3684079.
- alpha-D-Hexose 1-phosphate ⇌ alpha-D-Hexose 6-phosphate in the cytosol. alpha-D-Hexose 1-phosphate 1,6-phosphomutase (EC 5.4.2.2, 2.7.5.1), no gene assigned.
- Ribose 1-phosphate ⇌ alpha-D-Ribose 5-phosphate in the cytosol. D-Ribose 1,5-phosphomutase (EC 5.4.2.2, 2.7.5.1), no gene assigned.
- ATP + ALPHA-D-GLUCOSE → H+ + ADP + 6-O-phosphonato-alpha-D-glucopyranose in the cytosol. ATP:alpha-D-glucose 6-phosphotransferase (EC 2.7.1.1, 2.7.1.2), encoded by NC_011144_1_3685032_3684079.
- 6-O-phosphonato-alpha-D-glucopyranose ⇌ 6-O-phosphonato-beta-D-fructofuranose in the cytosol. alpha-D-Glucose 6-phosphate ketol-isomerase (EC 5.3.1.9), encoded by NC_011144_1_327103_328590.

Genes: NC_011144_1_3386911_3387759, NC_011144_1_3685032_3684079, NC_011144_1_327103_328590